Thiamine metabolism in Thermoplasmatales archaeon BRNA1
Subsystem of Path2Models BMID000000142763, a genome-scale metabolic model of Thermoplasmatales archaeon BRNA1. It holds 10 reactions and 11 genes.
The model assigns no subsystems; reactions are grouped by the KEGG pathway of their KEGG reaction, so a group may be only a fragment of its pathway. Arrows are two-way because the pipeline did not curate directions.

- L-cysteine zwitterion + [Enzyme]-cysteine <=> L-alanine zwitterion + [Enzyme]-S-sulfanylcysteine in the intracellular. L-cysteine:[ThiI] sulfurtransferase (EC 2.8.1.7), encoded by TALC_01002 or TALC_01464.
- [Enzyme]-S-sulfanylcysteine + C15813 <=> C15814 in the intracellular. R07461, encoded by TALC_00181.
- H(+) + ADP + 4-methyl-5-(2-phosphonatooxyethyl)thiazole(2-) <=> ATP + 5-(2-hydroxyethyl)-4-methylthiazole in the intracellular. ATP:4-methyl-5-(2-hydroxyethyl)-thiazole 2-phosphotransferase (EC 2.7.1.50), encoded by TALC_00622.
- 2-Methyl-4-amino-5-hydroxymethylpyrimidine diphosphate + ADP <=> ATP + 4-amino-2-methyl-5-phosphonatomethylpyrimidine(2-) in the intracellular. ATP:4-amino-2-methyl-5-phosphomethylpyrimidine phosphotransferase (EC 2.7.4.7), encoded by TALC_00624.
- H(+) + ADP + 4-amino-2-methyl-5-phosphonatomethylpyrimidine(2-) <=> ATP + 4-amino-5-hydroxymethyl-2-methylpyrimidine in the intracellular. ATP:4-amino-5-hydroxymethyl-2-methylpyrimidine 5-phosphotransferase (EC 2.7.1.49), encoded by TALC_00624.
- 4-amino-5-hydroxymethyl-2-methylpyrimidine <=> 5-amino-1-(5-phosphonato-D-ribosyl)imidazol-3-ium in the intracellular. R03472, encoded by TALC_01545.
- H(+) + 2-Methyl-4-amino-5-hydroxymethylpyrimidine diphosphate + 4-methyl-5-(2-phosphonatooxyethyl)thiazole(2-) <=> diphosphate(3-) + thiamine(1+) monophosphate(2-) in the intracellular. 2-methyl-4-amino-5-hydroxymethylpyrimidine-diphosphate:4-methyl-5-(2-phosphoethyl)-thiazole 2-methyl-4-aminopyridine-5-methenyltransferase (EC 2.5.1.3), encoded by TALC_00565 or TALC_00621.
- diphosphate(3-) + C15813 <=> C15810 + ATP in the intracellular. ATP:[ThiS] adenylyltransferase (EC 2.7.7.73), encoded by TALC_00568.
- H2O + Thiamine diphosphate <=> H(+) + thiamine(1+) monophosphate(2-) + phosphate in the intracellular. Thiamin diphosphate phosphohydrolase (EC 3.6.1.15), encoded by TALC_00686 or TALC_01393.
- ATP + thiamine(1+) monophosphate(2-) <=> ADP + Thiamine diphosphate in the intracellular. ATP:thiamin-phosphate phosphotransferase (EC 2.7.4.16), encoded by TALC_01393 or TALC_00686.